Sphingomonas_sp__Leaf17_SEED_model (roschlec/phdproject): Citrate cycle (TCA cycle)
Organism: Sphingomonas sp. Leaf17
11 reactions and 11 genes.
The model file names no subsystems; reactions are grouped by the subsystem or pathway that their identifiers have in BiGG, VMH, KEGG or MetaCyc, so a group may be only a fragment of its pathway.

1. (S)-malate:NAD+ oxidoreductase, EC 1.1.1.299, 1.1.1.37
   NAD + L-Malate ⇌ NADH + Oxaloacetate + H+  (cytosol_0)
   Genes: fig|1735683.4.peg.2604 or fig|1735683.4.peg.2604

2. acetyl CoA oxaloacetate C acetyltransferase thioester hydrolysing, EC 2.3.3.1, 2.3.3.16, 2.3.3.3
   H2O + Acetyl-CoA + Oxaloacetate → CoA + H+ + Citrate  (cytosol_0)
   Genes: fig|1735683.4.peg.1765 or fig|1735683.4.peg.2244

3. citrate hydro lyase cis aconitate forming, EC 4.2.1.3, 4.2.1.4
   Citrate ⇌ H2O + cis-Aconitate  (cytosol_0)
   Genes: fig|1735683.4.peg.2100 and unknown gene

4. isocitrate hydro lyase cis aconitate forming, EC 4.2.1.3
   Isocitrate ⇌ H2O + cis-Aconitate  (cytosol_0)
   Genes: fig|1735683.4.peg.2100 and unknown gene

5. Succinate:CoA ligase (ADP-forming), EC 6.2.1.5
   ATP + CoA + Succinate ⇌ ADP + Phosphate + Succinyl-CoA  (cytosol_0)
   Genes: fig|1735683.4.peg.2603 and fig|1735683.4.peg.2817

6. succinyl-CoA:enzyme N6-(dihydrolipoyl)lysine S-succinyltransferase, EC 2.3.1.61
   Succinyl-CoA + Dihydrolipoamide ⇌ CoA + S-Succinyldihydrolipoamide  (cytosol_0)
   Genes: fig|1735683.4.peg.2601

7. 3-Carboxy-1-hydroxypropyl-ThPP:lipoamde, EC 1.2.4.2
   Lipoamide + 3-Carboxy-1-hydroxypropyl-ThPP ⇌ TPP + S-Succinyldihydrolipoamide  (cytosol_0)
   Genes: fig|1735683.4.peg.2602

8. 2-Oxoglutarate:Thiamin diphosphate 2-oxidoreductase(decarboxylating, EC 1.2.4.2
   2-Oxoglutarate + TPP + H+ → CO2 + 3-Carboxy-1-hydroxypropyl-ThPP  (cytosol_0)
   Genes: fig|1735683.4.peg.2602

9. S malate hydro lyase fumarate forming, EC 4.2.1.2
   L-Malate ⇌ H2O + Fumarate  (cytosol_0)
   Genes: fig|1735683.4.peg.1858 or fig|1735683.4.peg.645

10. Isocitrate:NADP+ oxidoreductase (decarboxylating), EC 1.1.1.42
   NADP + Isocitrate ⇌ NADPH + H+ + Oxalosuccinate  (cytosol_0)
   Genes: fig|1735683.4.peg.1195

11. oxalosuccinate carboxy lyase 2 oxoglutarate forming, EC 1.1.1.42, 4.1.1.-
   H+ + Oxalosuccinate → CO2 + 2-Oxoglutarate  (cytosol_0)
   Genes: fig|1735683.4.peg.1195